Sphingolipid metabolism in Streptococcus intermedius
Subsystem of 1338.85 (emmamglass/PATHGENN), a genome-scale metabolic model of Streptococcus intermedius. It holds 4 reactions and 5 genes.
The model file names no subsystems; reactions are grouped by the subsystem or pathway that their identifiers have in BiGG, VMH, KEGG or MetaCyc, so a group may be only a fragment of its pathway.
The model names genes by KEGG entries, such as siu:SII_0432. These are probably homologs, not this organism's own genes.

1. R06099, EC 3.2.1.23
   LacCer + H2O <=> alpha-D-Galactose + Glucocerebroside  (cytosol)
   Genes: siu:SII_0432

2. Sulfatide sulfohydrolase, EC 3.1.6.1, 3.1.6.8
   Sulfatide + H2O <=> Cerebroside + Sulfate + H+  (cytosol)
   Genes: vir:X953_15095

3. Acylneuraminyl hydrolase, EC 3.2.1.18
   Cerebroside + 5-acetamido-3,5-dideoxy-D-glycero-beta-D-galacto-non-2-ulopyranosonate <=> GM4 + H2O  (cytosol)
   Genes: erm:EYR00_12930 or sib:SIR_0015

4. Sphinganine Nadp 3 Oxidoreductase, EC 1.1.1.102
   Sphinganine + NADP <=> 3-Dehydrosphinganine + NADPH + H+  (cytosol)
   Genes: lfs:HFV01_11640